Peptostreptococcaceae_MAG_01_testmultiplegenomes (TheMEMOLab/SalmonMicrobialGenomeAtlas_SMGA): Biotin metabolism
Organism: an organism or community that the file does not name
3 reactions and 2 genes.
The model file names no subsystems; reactions are grouped by the subsystem or pathway that their identifiers have in BiGG, VMH, KEGG or MetaCyc, so a group may be only a fragment of its pathway.

1. biotin CoA ligase AMP forming, EC 6.2.1.11, 6.3.4.10, 6.3.4.11
   ATP + Biotin => Diphosphate + Biotinyl 5 AMP  (cytosol)
   Genes: Peptostreptococcaceae_MAG_01__testmultiplegenomes.RAST.CDS.1841

2. Biotinyl 5 AMP apo carboxylase ligase AMP forming, EC 6.3.4.10, 6.3.4.11, 6.3.4.15
   Biotinyl 5 AMP + Apocarboxylase (Lys residue) <=> H+ + AMP + Holocarboxylase (biotin covalent bound to Lys residue of apoC)  (cytosol)
   Genes: Peptostreptococcaceae_MAG_01__testmultiplegenomes.RAST.CDS.1841

3. S Adenosyl L methionine 8 amino 7 oxononanoate aminotransferase, EC 2.6.1.62
   S-Adenosyl-L-methionine + 8-Amino-7-oxononanoate <=> S-Adenosyl-4-methylthio-2-oxobutanoate + 7,8-Diaminononanoate  (cytosol)
   Genes: Peptostreptococcaceae_MAG_01__testmultiplegenomes.RAST.CDS.725